Glycine, serine and threonine metabolism in Listeria monocytogenes serotype 1/2a str. 95-0093
Subsystem of 1196177.3 (emmamglass/PATHGENN), a genome-scale metabolic model of Listeria monocytogenes serotype 1/2a str. 95-0093. It holds 23 reactions and 33 genes.
The model file names no subsystems; reactions are grouped by the subsystem or pathway that their identifiers have in BiGG, VMH, KEGG or MetaCyc, so a group may be only a fragment of its pathway.
The model names genes by KEGG entries, such as lmn:LM5578_2573. These are probably homologs, not this organism's own genes.

1. Aspartate Kinase (rxn27724_c), EC 2.7.2.4
   L-Aspartate + ATP <-> ADP + 4-Phospho-L-aspartate  (cytosol)
   Genes: lmn:LM5578_2573 or lmn:LM5578_1577 or lmo:lmo1235

2. Aspartate-Semialdehyde Dehydrogenase (rxn33374_c), EC 1.2.1.11
   4-Phospho-L-aspartate + NADPH + H+ <-> L-Aspartate4-semialdehyde + NADP + Phosphate  (cytosol)
   Genes: lmn:LM5578_1578 or kci:CKCE_0405

3. Homoserine Dehydrogenase (rxn27933_c), EC 1.1.1.3
   NAD + L-Homoserine <-> NADH + H+ + L-Aspartate4-semialdehyde  (cytosol)
   Genes: lmn:LM5578_2742

4. Homoserine Dehydrogenase (rxn27932_c), EC 1.1.1.3
   NADP + L-Homoserine <-> NADPH + H+ + L-Aspartate4-semialdehyde  (cytosol)
   Genes: lmn:LM5578_2742

5. L-O-Phosphoserine phosphohydrolase (rxn30983_c), EC 3.1.3.3
   phosphoserine + H2O -> L-Serine + Phosphate  (cytosol)
   Genes: obj:EIO64_02585 or bsy:I653_06750 or paee:R70331_02005 or fpl:Ferp_0598

6. L-Serine Ammonia-Lyase (rxn32961_c), EC 4.2.1.13, 4.3.1.17, 4.3.1.19
   L-Serine -> NH3 + Pyruvate  (cytosol)
   Genes: lmr:LMR479A_1923 or lmr:LMR479A_2101 or lmn:LM5578_2014

7. 5,10-Methylenetetrahydrofolate:glycine hydroxymethyltransferase (rxn38130_c), EC 2.1.2.1
   L-Serine + Tetrahydrofolate <-> H2O + Glycine + 5-10-Methylenetetrahydrofolate  (cytosol)
   Genes: lmo:lmo2539 or rgl:CS053_14505

8. Glycine-Cleavage Complex (Lipoylprotein), Mitochondrial (rxn30384_c), EC 1.4.4.2
   Lipoylprotein + Glycine + H+ <-> S-Aminomethyldihydrolipoylprotein + CO2  (cytosol)
   Genes: lmn:LM5578_1488 or lmo:lmo1350

9. S-Aminomethyldihydrolipoylprotein:(6S)-Tetrahydrofolate Aminomethyltransferase (Ammonia-Forming) (rxn06600_c), EC 2.1.2.10
   Tetrahydrofolate + S-Aminomethyldihydrolipoylprotein <-> NH3 + 5-10-Methylenetetrahydrofolate + Dihydrolipolprotein  (cytosol)
   Genes: lmt:LMRG_00798

10. dihydrolipoylprotein:NAD+ oxidoreductase (rxn30386_c), EC 1.8.1.4
   Dihydrolipolprotein + NAD <-> NADH + H+ + Lipoylprotein  (cytosol)
   Genes: lmn:LM5578_1511 or lmo:lmo1055

11. Rxn0-5234.M.Chlamyexp.L-Allo-Threonine (rxn38981_c), EC 4.1.2.48, 4.1.2.49, 4.1.2.5
   L-Allothreonine <-> Glycine + Acetaldehyde  (cytosol)
   Genes: lcp:LC55x_3629

12. Threonine Aldolase (rxn35214_c), EC 4.1.2.5
   L-Threonine <-> Glycine + Acetaldehyde  (cytosol)
   Genes: lcp:LC55x_3629

13. Tryptophan Synthase (rxn33994_c), EC 4.2.1.20
   L-Serine + Indoleglycerol phosphate <-> H2O + L-Tryptophan + Glyceraldehyde3-phosphate  (cytosol)
   Genes: lmo:lmo1627 or lmo:lmo1628

14. Betaine-Aldehyde Dehydrogenase (rxn27728_c), EC 1.2.1.8
   Betaine aldehyde + H2O + NAD <-> BET + NADH + 2 H+  (cytosol)
   Genes: apra:G3A50_06285

15. P-Cumic Alcohol:Nadp+ Oxidoreductase (rxn33145_c), EC 1.2.1.8
   H2O + NADP + Betaine aldehyde <-> NADPH + 2 H+ + BET  (cytosol)
   Genes: apra:G3A50_06285

16. N2-acetyl-L-2,4-diaminobutanoate amidohydrolase (rxn16642_c), EC 3.5.1.-, 3.5.1.125
   (2S)-2-acetamido-4-aminobutanoate + H2O <-> L-2,4-Diaminobutyrate + Acetate  (cytosol)
   Genes: daa:AKL17_0185

17. Creatine amidinohydrolase (rxn01142_c), EC 3.5.3.3
   Creatine + H2O -> Urea + Sarcosine  (cytosol)
   Genes: mamo:A6B35_32655 or sace:GIY23_15095

18. Phosphoglycerate Dehydrogenase (rxn31801_c), EC 1.1.1.95
   NAD + 3-Phosphoglycerate <-> 3-Phosphonooxypyruvate + NADH + H+  (cytosol)
   Genes: lmo:lmo2824

19. 3Php Transaminase (rxn20630_c), EC 2.6.1.52
   2-Oxoglutarate + phosphoserine <-> L-Glutamate + 3-Phosphonooxypyruvate  (cytosol)
   Genes: lmn:LM5578_0032

20. D-Glycerate Dehydrogenase (rxn27943_c), EC 1.1.1.26, 1.1.1.29, 1.1.1.81
   NAD + Glycerate <-> NADH + H+ + Hydroxypyruvate  (cytosol)
   Genes: kro:BVG79_p1000110 or lmn:LM5578_2936

21. ATP:L-homoserine O-phosphotransferase (rxn38153_c), EC 2.7.1.39
   ATP + L-Homoserine -> ADP + H+ + O-Phospho-L-homoserine  (cytosol)
   Genes: lmn:LM5578_2740

22. O-Phospho-L-homoserine phospho-lyase (adding water) (rxn31088_c), EC 4.2.3.1, 4.2.99.2
   O-Phospho-L-homoserine + H2O -> Phosphate + L-Threonine  (cytosol)
   Genes: lmn:LM5578_2741

23. L-serine dehydratase (rxn30143_c), EC 4.3.1.19
   L-Threonine -> NH3 + 2-Oxobutyrate  (cytosol)
   Genes: lmr:LMR479A_2101

Genes: lmn:LM5578_1578, kci:CKCE_0405, lmn:LM5578_2573, lmn:LM5578_1577, lmo:lmo1235, obj:EIO64_02585, bsy:I653_06750, paee:R70331_02005, fpl:Ferp_0598, lmr:LMR479A_1923, lmr:LMR479A_2101, lmn:LM5578_2014, apra:G3A50_06285, lmn:LM5578_1488, lmo:lmo1350, daa:AKL17_0185, mamo:A6B35_32655, sace:GIY23_15095, lmo:lmo2824, lmn:LM5578_2741, lmn:LM5578_1511, lmo:lmo1055, lmo:lmo2539, rgl:CS053_14505, lmo:lmo1627, lmo:lmo1628, lmt:LMRG_00798, lmn:LM5578_0032, kro:BVG79_p1000110, lmn:LM5578_2936, lmn:LM5578_2740, lcp:LC55x_3629, lmn:LM5578_2742